R_gnavus (DriesClose/Validation-PaRMMoSaHN): S-methyl-5-thio-alpha-D-ribose 1-phosphate degradation II
Organism: an organism or community that the file does not name
3 reactions and 3 genes.

1. O-acetyl-L-homoserine:methanethiol 3-amino-3-carboxypropyltransferase (rxn00453_c0), EC 2.5.1.49
   MTTL + O-Acetyl-L-homoserine → H+ + L-Methionine + Acetate  (cytosol)
   Genes: BPNJPA_09045 or BPNJPA_14750

2. O-acetyl-L-homoserine:hydrogen sulfide S-(3-amino-3-carboxypropyl)transferase (rxn00952_c0), EC 2.5.1.49
   O-Acetyl-L-homoserine + H2S → Acetate + Homocysteine  (cytosol)
   Genes: BPNJPA_09045 or BPNJPA_14750

3. O3-acetyl-L-serine:thiosulfate 2-amino-2-carboxyethyltransferase (reducing, L-cysteine-forming) (rxn05733_c0), EC 2.5.1.49
   O-Acetyl-L-serine + H2S2O3 + trdrd → H+ + Acetate + L-Cysteine + Sulfite + trdox  (cytosol)
   Genes: BPNJPA_09045 or BPNJPA_09560 or BPNJPA_14750

Genes: BPNJPA_09045, BPNJPA_14750, BPNJPA_09560